Cardiolipin Biosynthesis CL(16:0/20:3(11Z,14Z,17Z)/18:0/22:6(4Z,7Z,10Z,13Z,16Z,19Z)) (SMP0207238)

Organism: Homo sapiens
Category: Metabolite Pathway / Metabolic

Reactions among these elements:
1. Dihydroxyacetone phosphate + NADH => Glycerol 3-phosphate + NAD; enzyme: Glycerol-3-phosphate dehydrogenase [NAD(+)], cytoplasmic (GPD1)

Proteins:
Glycerol-3-phosphate dehydrogenase [NAD(+)], cytoplasmic (GPD1, P21695); 1-Acyl-sn-glycerol-3-phosphate acyltransferase epsilon (AGPAT5, Q9NUQ2); Phosphatidate cytidylyltransferase 2 (CDS2, O95674); CDP-diacylglycerol--glycerol-3-phosphate 3-phosphatidyltransferase, mitochondrial (PGS1, Q32NB8); Phosphatidylglycerophosphatase and protein-tyrosine phosphatase 1 (PTPMT1, Q8WUK0); Cardiolipin synthase (CRLS1, Q9UJA2); Glycerol-3-phosphate acyltransferase

Genes in the diagram:
GPAM

Metabolites:
CDP-DG(18:0/22:6(4Z,7Z,10Z,13Z,16Z,19Z)); Coenzyme A; Cytidine monophosphate; Cytidine triphosphate; Dihydroxyacetone phosphate; Eicosatrienoyl-CoA; Glycerol 3-phosphate; Hydrogen Ion; LysoPA(16:0/0:0); NAD; NADH; PG(16:0/16:0); Phosphate; Pyrophosphate; Water

Summary:
Cardiolipin (CL) is an important component of the inner mitochondrial membrane where it constitutes about 20% of the total lipid composition. It is essential for the optimal function of numerous enzymes that are involved in mitochondrial energy metabolism (Wikipedia). Cardiolipin biosynthesis occurs mainly in the mitochondria, but there also exists an alternative synthesis route for CDP-diacylglycerol that takes place in the endoplasmic reticulum. This second route may supplement this pathway. All membrane-localized enzymes are coloured dark green in the image. First, dihydroxyacetone phosphate (or glycerone phosphate) from glycolysis is used by the cytosolic enzyme glycerol-3-phosphate dehydrogenase [NAD(+)] to synthesize sn-glycerol 3-phosphate. Second, the mitochondrial outer membrane enzyme glycerol-3-phosphate acyltransferase esterifies an acyl-group to the sn-1 position of sn-glycerol 3-phosphate to form 1-acyl-sn-glycerol 3-phosphate (lysophosphatidic acid or LPA). Third, the enzyme 1-acyl-sn-glycerol-3-phosphate acyltransferase converts LPA into phosphatidic acid (PA or 1,2-diacyl-sn-glycerol 3-phosphate) by esterifying an acyl-group to the sn-2 position of the glycerol backbone. PA is then transferred to the inner mitochondrial membrane to continue cardiolipin synthesis. Fourth, magnesium-dependent phosphatidate cytidylyltransferase catalyzes the conversion of PA into CDP-diacylglycerol. Fifth, CDP-diacylglycerol--glycerol-3-phosphate 3-phosphatidyltransferase synthesizes phosphatidylglycerophosphate (PGP). Sixth, phosphatidylglycerophosphatase and protein-tyrosine phosphatase dephosphorylates PGP to form phosphatidylglycerol (PG). Last, cardiolipin synthase catalyzes the synthesis of cardiolipin by transferring a phosphatidyl group from a second CDP-diacylglycerol to PG. It requires a divalent metal cation cofactor.

References:
PMID 16678169, PMID 21173190, PMID 22409430, PMID 16460752, PMID 24549054, PMID 7772607, PMID 14702039, PMID 17974005